A KEGG organism pathway
Organism: Fervidobacterium pennivorans (Prokaryotes > Bacteria > Thermotogota > Fervidobacterium)
Derived from the reference map by orthology, which does not show that the pathway is active here.

[Reactions]
* Hydrogen sulfide => L-Cysteine. O-Acetyl-L-serine + Hydrogen sulfide <=> L-Cysteine + Acetate (R00897, EC 2.5.1.47). Catalysed by cysteine synthase: Ferpe_0516, Ferpe_0707.

Name of this pathway: Sulfur cycle - Fervidobacterium pennivorans
KEGG pathway fpe01320
Class: Pathway map

[Modules complete in this genome]
* Cysteine biosynthesis, serine => cysteine (M00021)
